# Valine, leucine and isoleucine degradation - Helicobacter pylori oki898
KEGG pathway hpyj00280
Organism: Helicobacter pylori oki898 (Prokaryotes > Bacteria > Campylobacterota > Helicobacter)
Projected from a reference pathway through KEGG orthologs, so not all of it need apply to this organism.
Only part of this genome's gene assignments is listed here.
Class: Metabolism > Amino acid metabolism

Reactions
L-Leucine <=> 4-Methyl-2-oxopentanoate. L-Leucine + 2-Oxoglutarate <=> 4-Methyl-2-oxopentanoate + L-Glutamate (R01090, EC 2.6.1.42). Catalysed by branched-chain amino acid aminotransferase: HPOKI898_07435.
Acetyl-CoA <=> Acetoacetyl-CoA. 2 Acetyl-CoA <=> CoA + Acetoacetyl-CoA (R00238, EC 2.3.1.9). Catalysed by acetyl-CoA C-acetyltransferase: HPOKI898_03585.
(S)-3-Hydroxyisobutyrate <=> (S)-Methylmalonate semialdehyde. (S)-3-Hydroxyisobutyrate + NAD+ <=> (S)-Methylmalonate semialdehyde + NADH + H+ (R05066, EC 1.1.1.31). Catalysed by 3-hydroxyisobutyrate dehydrogenase: HPOKI898_03805.
Acetoacetate <=> Acetoacetyl-CoA. Succinyl-CoA + Acetoacetate <=> Succinate + Acetoacetyl-CoA (R00410, EC 2.8.3.5). Catalysed by 3-oxoacid CoA-transferase subunit A: HPOKI898_03580; 3-oxoacid CoA-transferase subunit B: HPOKI898_03575.
L-Valine <=> 3-Methyl-2-oxobutanoic acid. L-Valine + 2-Oxoglutarate <=> 3-Methyl-2-oxobutanoic acid + L-Glutamate (R01214, EC 2.6.1.42). Catalysed by branched-chain amino acid aminotransferase: HPOKI898_07435.
L-Isoleucine <=> (S)-3-Methyl-2-oxopentanoic acid. L-Isoleucine + 2-Oxoglutarate <=> (S)-3-Methyl-2-oxopentanoic acid + L-Glutamate (R02199, EC 2.6.1.42). Catalysed by branched-chain amino acid aminotransferase: HPOKI898_07435.
